# Phenylalanine, tyrosine and tryptophan biosynthesis - Chlamydia trachomatis D/SotonD1
KEGG pathway ctrd00400
Organism: Chlamydia trachomatis D/SotonD1 (Prokaryotes > Bacteria > Chlamydiota > Chlamydia)
The steps and any description are KEGG's general ones. This genome's genes are matched to them by orthology.
Only part of this genome's gene assignments is listed here.
Class: Metabolism > Amino acid metabolism

Shikimate pathway, phosphoenolpyruvate + erythrose-4P => chorismate (module M00022, complete in this genome)
(1) Phosphoenolpyruvate + D-Erythrose 4-phosphate => 2-Dehydro-3-deoxy-D-arabino-heptonate 7-phosphate. Phosphoenolpyruvate + D-Erythrose 4-phosphate + H2O <=> 2-Dehydro-3-deoxy-D-arabino-heptonate 7-phosphate + Orthophosphate (R01826, EC 2.5.1.54). Catalysed by 3-deoxy-7-phosphoheptulonate synthase: SOTOND1_00403.
(2) 2-Dehydro-3-deoxy-D-arabino-heptonate 7-phosphate => 3-Dehydroquinate. 2-Dehydro-3-deoxy-D-arabino-heptonate 7-phosphate <=> 3-Dehydroquinate + Orthophosphate (R03083, EC 4.2.3.4). Catalysed by 3-dehydroquinate synthase: SOTOND1_00390.
(3) 3-Dehydroquinate <=> 3-Dehydroshikimate. 3-Dehydroquinate <=> 3-Dehydroshikimate + H2O (R03084, EC 4.2.1.10). Catalysed by 3-dehydroquinate dehydratase / shikimate dehydrogenase: SOTOND1_00391.
(4) 3-Dehydroshikimate <=> Shikimate. Shikimate + NADP+ <=> 3-Dehydroshikimate + NADPH + H+ (R02413, EC 1.1.1.25). Catalysed by 3-dehydroquinate dehydratase / shikimate dehydrogenase: SOTOND1_00391.
(5) Shikimate => Shikimate 3-phosphate. ATP + Shikimate <=> ADP + Shikimate 3-phosphate (R02412, EC 2.7.1.71). Catalysed by shikimate kinase: SOTOND1_00388.
(6) Shikimate 3-phosphate <=> 5-O-(1-Carboxyvinyl)-3-phosphoshikimate. Phosphoenolpyruvate + Shikimate 3-phosphate <=> Orthophosphate + 5-O-(1-Carboxyvinyl)-3-phosphoshikimate (R03460, EC 2.5.1.19). Catalysed by 3-phosphoshikimate 1-carboxyvinyltransferase: SOTOND1_00387.
(7) 5-O-(1-Carboxyvinyl)-3-phosphoshikimate => Chorismate. 5-O-(1-Carboxyvinyl)-3-phosphoshikimate <=> Chorismate + Orthophosphate (R01714, EC 4.2.3.5). Catalysed by chorismate synthase: SOTOND1_00389.

Further reactions
* Indoleglycerol phosphate <=> L-Tryptophan. L-Serine + Indoleglycerol phosphate <=> L-Tryptophan + D-Glyceraldehyde 3-phosphate + H2O (R02722, EC 4.2.1.20). Catalysed by tryptophan synthase alpha chain: SOTOND1_00174; tryptophan synthase beta chain: SOTOND1_00173.
* Phenylpyruvate <=> L-Phenylalanine. L-Phenylalanine + 2-Oxoglutarate <=> Phenylpyruvate + L-Glutamate (R00694, EC 2.6.1.1). Catalysed by aspartate aminotransferase: SOTOND1_00677.
* 3-(4-Hydroxyphenyl)pyruvate <=> L-Tyrosine. L-Tyrosine + 2-Oxoglutarate <=> 3-(4-Hydroxyphenyl)pyruvate + L-Glutamate (R00734, EC 2.6.1.1). Catalysed by aspartate aminotransferase: SOTOND1_00677.
* Indoleglycerol phosphate <=> Indole. Indoleglycerol phosphate <=> Indole + D-Glyceraldehyde 3-phosphate (R02340, EC 4.2.1.20). Catalysed by tryptophan synthase alpha chain: SOTOND1_00174; tryptophan synthase beta chain: SOTOND1_00173.
* Indole => L-Tryptophan. L-Serine + Indole <=> L-Tryptophan + H2O (R00674, EC 4.2.1.20). Catalysed by tryptophan synthase alpha chain: SOTOND1_00174; tryptophan synthase beta chain: SOTOND1_00173.

Modules complete in this genome
* Shikimate pathway, phosphoenolpyruvate + erythrose-4P => chorismate (M00022)
